Folate metabolism in Escherichia coli ATCC 25922
Subsystem of AGORA2 Escherichia coli ATCC 25922, a genome-scale metabolic model of Escherichia coli ATCC 25922, version 2.01. It holds 29 reactions and 32 genes.

- chorismate + L-glutamine -> 4-amino-4-deoxychorismate + L-glutamate in the cytosol. 4-amino-4-deoxychorismate synthase (EC 2.6.1.85), encoded by 1322345.3.2336_22.peg or 1322345.3.273_21.peg.
- 4-amino-4-deoxychorismate -> 4-Aminobenzoate + H+ + Pyruvate in the cytosol. 4-aminobenzoate synthase (EC 4.1.3.38), encoded by 1322345.3.4074.peg.
- 2-Amino-4-hydroxy-6-hydroxymethyl-7,8-dihydropteridine + 4-Aminobenzoate -> Dihydropteroate + H2O in the cytosol. dihydropteroate synthase (EC 2.5.1.15), encoded by (WP_000764731.1 or DR76_RS06840) or WP_000445243.1.
- ATP + Dihydropteroate + L-glutamate -> ADP + 7,8-Dihydrofolate + H+ + phosphate in the cytosol. dihydrofolate synthase (EC 6.3.2.12), encoded by 1322345.3.1763_11_19.peg.
- 7,8-Dihydrofolate + NADP+ <-> Folate + NADPH in the cytosol. dihydrofolate reductase (EC 1.5.1.3), encoded by DR76_RS16850 or (WP_000624375.1 or DR76_RS13305).
- 7,8-Dihydrofolate + H+ + NADPH <-> NADP+ + 5,6,7,8-Tetrahydrofolate in the cytosol. Dihydrofolate Reductase (EC 1.5.1.3), encoded by 1322345.3.569_12.peg.
- 5-formyltetrahydrofolate(2-) + L-glutamate <-> H+ + N-Formyl-L-glutamate + 5,6,7,8-Tetrahydrofolate in the cytosol. 5-Formyltetrahydrofolate:L-glutamate N-formiminotransferase, encoded by DR76_RS06285 or WP_000004425.1.
- ATP + L-glutamate + 5,6,7,8-Tetrahydrofolate -> ADP + H+ + phosphate + Tetrahydrofolyl-[Glu](2) in the cytosol. TetrahydrofolateL-glutamate gamma-ligase (ADP-forming) (EC 6.3.2.17), encoded by 1322345.3.1763_11_19.peg.
- 5-Formiminotetrahydrofolate + L-glutamate <-> N-Formimidoyl-L-glutamate + H+ + 5,6,7,8-Tetrahydrofolate in the cytosol. Glutamate formiminotransferase (EC 2.1.2.5) @ Glutamate formyltransferase, encoded by WP_000004425.1 or DR76_RS06285.
- Glycine + NAD+ + 5,6,7,8-Tetrahydrofolate -> CO2 + 5,10-Methylenetetrahydrofolate + NADH + Ammonium in the cytosol. Glycine Cleavage System (EC 2.1.2.10), encoded by DR76_RS01995 or WP_001028626.1.
- 5-Methyltetrahydrofolate + NADP+ <-> 2 H+ + 5,10-Methylenetetrahydrofolate + NADPH in the cytosol. methylenetetrahydrofolate reductase NADPH2 (EC 1.5.1.20), encoded by DR76_RS02615 or WP_000007515.1.
- 5,10-Methylenetetrahydrofolate + NADP+ <-> 5,10-Methenyltetrahydrofolate + NADPH in the cytosol. Methylenetetrahydrofolate Dehydrogenase (NADP) (EC 1.5.1.5), encoded by DR76_RS23250 and DR76_RS23250.
- 5-formyltetrahydrofolate(2-) + H+ <-> H2O + 5,10-Methenyltetrahydrofolate in the cytosol. aminomethyltransferase, encoded by WP_001028626.1 or DR76_RS01995.
- H2O + 5,10-Methenyltetrahydrofolate <-> 10-Formyltetrahydrofolate + H+ in the cytosol. Methenyltetrahydrofolate Cyclohydrolase (EC 3.5.4.9), encoded by DR76_RS23250 and DR76_RS23250.
- 10-Formyltetrahydrofolate + ATP + 4 L-glutamate -> 10-formyltetrahydrofolate-[Glu](5) + ADP + 3 H2O + H+ + phosphate in the cytosol. Folylpolyglutamate Synthetase (10Fthf) (EC 6.3.2.17), encoded by DR76_RS01220 and DR76_RS01220.
- 10-Formyltetrahydrofolate + H2O -> Formate + H+ + 5,6,7,8-Tetrahydrofolate in the cytosol. formyltetrahydrofolate deformylase (EC 3.5.1.10), encoded by DR76_RS18630 or WP_000555849.1.
- N2-Formyl-N1-(5-phospho-D-ribosyl)glycinamide + 2 H+ + 5,6,7,8-Tetrahydrofolate <-> N1-(5-Phospho-D-ribosyl)glycinamide + H2O + 5,10-Methenyltetrahydrofolate in the cytosol. rxn03005, encoded by DR76_RS01995 or WP_001028626.1.
- 2-Amino-4-hydroxy-6-hydroxymethyl-7,8-dihydropteridine diphosphate + 4-Aminobenzoate -> Dihydropteroate + Diphosphate in the cytosol. dihydropteroate synthase (EC 2.5.1.15), encoded by 1322345.3.4347.peg.
- 7,8-dihydroneopterin 3-triphosphate(4-) + 3 H2O -> Dihydroneopterin + 2 H+ + 3 phosphate in the cytosol. alkaline phosphatase (Dihydroneopterin) (EC 3.1.3.1), encoded by WP_001304842.1 or DR76_RS23960.
- Dihydroneopterin -> 2-Amino-4-hydroxy-6-hydroxymethyl-7,8-dihydropteridine + glycolaldehyde in the cytosol. dihydroneopterin aldolase (EC 4.1.2.25), encoded by 1322345.3.3156_7.peg.
- 2-Amino-4-hydroxy-6-hydroxymethyl-7,8-dihydropteridine + ATP -> 2-Amino-4-hydroxy-6-hydroxymethyl-7,8-dihydropteridine diphosphate + AMP + H+ in the cytosol. 2-amino-4-hydroxy-6-hydroxymethyldihydropteridine diphosphokinase (EC 2.7.6.3), encoded by 1322345.3.795.peg.
- meso-2,6-Diaminoheptanedioate + H2O + NADP+ <-> H+ + L-2-Amino-6-oxopimelate + NADPH + Ammonium in the cytosol. Meso-diaminopimelate D-dehydrogenase (EC 1.4.1.16), encoded by 1322345.3.4630.peg.
- 7,8-dihydroneopterin 3-triphosphate(4-) + H2O -> Dihydroneopterin monophosphate + H+ + Diphosphate in the cytosol. Dihydroneopterin triphosphate pyrophosphatase (EC 3.6.1.-), no gene assigned.
- Dihydroneopterin monophosphate + H2O -> Dihydroneopterin + phosphate in the cytosol. Dihydroneopterin monophosphate dephosphorylase (EC 3.6.1.-), no gene assigned.
- 5-formyltetrahydrofolate(2-) + ATP -> ADP + 5,10-Methenyltetrahydrofolate + phosphate in the cytosol. 5-Formethyltetrahydrofolate Cyclo-Ligase (EC 6.3.3.2), encoded by DR76_RS08935 or WP_000192752.1.
- GTP + H2O -> Formamidopyrimidine nucleoside triphosphate in the cytosol. GTP 7, 8-8, 9-Dihydrolase (EC 3.5.4.16), encoded by DR76_RS00295 or (WP_001065677.1 or DR76_RS04140).
- Formamidopyrimidine nucleoside triphosphate + H2O -> 2,5-Diaminopyrimidine nucleoside triphosphate + Formate + H+ in the cytosol. Formamidopyrimidine Nucleoside Triphosphate 7, 8-8, 9-Dihydrolase (EC 3.5.4.16), encoded by DR76_RS00295 or (DR76_RS04140 or WP_001065677.1).
- 2,5-Diaminopyrimidine nucleoside triphosphate -> 2,5-Diamino-6-(5-triphosphoryl-3,4-trihydroxy-2-oxopentyl)- amino-4-oxopyrimidine in the cytosol. GTP 7, 8-8, 9-Dihydrolase (EC 3.5.4.16), encoded by DR76_RS00295 or (DR76_RS04140 or WP_001065677.1).
- 7,8-dihydroneopterin 3-triphosphate(4-) + H2O -> 2,5-Diamino-6-(5-triphosphoryl-3,4-trihydroxy-2-oxopentyl)- amino-4-oxopyrimidine in the cytosol. 2-Amino-4-Hydroxy-6- (Erythro-1, 2, 3-Trihydroxypropyl) Dihydropteridine Triphosphate 7, 8-8, 9-Dihydrolase (EC 3.5.4.16), encoded by DR76_RS00295 or (DR76_RS04140 or WP_001065677.1).

Genes: DR76_RS06285, WP_000004425.1, 1322345.3.4074.peg, 1322345.3.2336_22.peg, 1322345.3.273_21.peg, WP_001304842.1, DR76_RS23960, 1322345.3.4630.peg, DR76_RS16850, WP_000624375.1, DR76_RS13305, 1322345.3.569_12.peg, 1322345.3.1763_11_19.peg, 1322345.3.3156_7.peg, WP_000764731.1, DR76_RS06840, WP_000445243.1, 1322345.3.4347.peg, WP_001028626.1, DR76_RS01995, DR76_RS01220, DR76_RS08935, WP_000192752.1, DR76_RS18630, WP_000555849.1, 1322345.3.795.peg, DR76_RS02615, WP_000007515.1, DR76_RS23250, DR76_RS00295, WP_001065677.1, DR76_RS04140